Lysine metabolism in an organism or community that the file does not name
Subsystem of SRR9220803.asm1 (Gibbons-Lab/2021_microbiome_course_data), a genome-scale metabolic model of an organism or community that the file does not name. It holds 4 reactions and 3 genes.
The model file names no subsystems; reactions are grouped by the subsystem or pathway that their identifiers have in BiGG, VMH, KEGG or MetaCyc, so a group may be only a fragment of its pathway.

reaction | equation | compartment | EC | gene rule | PMID
AASAD3: L-aminoadipate-semialdehyde dehydrogenase (NADH) | L 2 Aminoadipate 6 semialdehyde + H2O + Nicotinamide adenine dinucleotide => L 2 Aminoadipate + 2 H+ + Nicotinamide adenine dinucleotide - reduced | cytosol | 1.2.1.31 | - | -
AATA: 2 aminoadipate transaminase | 2 Oxoadipate + L-Glutamate <=> L 2 Aminoadipate + 2-Oxoglutarate | cytosol | 2.6.1.39 | k141_15_129 or k141_22_52 | -
GLCOAS: Glutaryl-CoA synthetase | ATP + Coenzyme A + Glutarate => ADP + Glutaryl-CoA mitochondria + Phosphate | cytosol | 6.2.1.6 | k141_15_100 | -
GLCOASYNT: Glutaryl CoAdihydrolipoamide S succinyltransferase | S-Glutaryldihydrolipoamide + Coenzyme A <=> Dihydrolipoamide + Glutaryl-CoA mitochondria | cytosol | 2.3.1.61 | - | -